A KEGG organism pathway
Organism: Pectobacterium versatile (Prokaryotes > Bacteria > Enterobacteria > Pectobacterium) (part 2 of 2)
Projected from a reference pathway through KEGG orthologs, so not all of it need apply to this organism.

[Further reactions]
* 4-Aminobutanoate <=> Succinate semialdehyde. 4-Aminobutanoate + 2-Oxoglutarate <=> Succinate semialdehyde + L-Glutamate (R01648, EC 2.6.1.19). Catalysed by 4-aminobutyrate aminotransferase: gabT (OA04_20330).
* L-Glutamate <=> L-Glutamyl-tRNA(Glu). tRNA(Glu) + L-Glutamate + ATP <=> L-Glutamyl-tRNA(Glu) + Diphosphate + AMP (R05578, EC 6.1.1.17). Catalysed by glutamyl-tRNA synthetase: gltX (OA04_33750).
* L-Glutamyl-tRNA(Glu) <=> (S)-4-Amino-5-oxopentanoate. L-Glutamyl-tRNA(Glu) + NADPH + H+ <=> (S)-4-Amino-5-oxopentanoate + tRNA(Glu) + NADP+ (R04109, EC 1.2.1.70). Catalysed by glutamyl-tRNA reductase: hemA (OA04_21570).
* (S)-4-Amino-5-oxopentanoate <=> 5-Aminolevulinate. 5-Aminolevulinate <=> (S)-4-Amino-5-oxopentanoate (R02272, EC 5.4.3.8). Catalysed by glutamate-1-semialdehyde 2,1-aminomutase: hemL (OA04_33950).
* 5-Aminolevulinate <=> Porphobilinogen. 2 5-Aminolevulinate <=> Porphobilinogen + 2 H2O (R00036, EC 4.2.1.24). Catalysed by porphobilinogen synthase: hemB (OA04_02190).
* Porphobilinogen <=> Hydroxymethylbilane. 4 Porphobilinogen + H2O <=> Hydroxymethylbilane + 4 Ammonia (R00084, EC 2.5.1.61). Catalysed by hydroxymethylbilane synthase: hemC (OA04_42440).
* Hydroxymethylbilane <=> Uroporphyrinogen III. Hydroxymethylbilane <=> Uroporphyrinogen III + H2O (R03165, EC 4.2.1.75). Catalysed by uroporphyrinogen-III synthase: hemD (OA04_42450).
* Uroporphyrinogen III <=> Precorrin 2. 2 S-Adenosyl-L-methionine + Uroporphyrinogen III <=> 2 S-Adenosyl-L-homocysteine + Precorrin 2 (R03194, EC 2.1.1.107). Catalysed by uroporphyrin-III C-methyltransferase / precorrin-2 dehydrogenase / sirohydrochlorin ferrochelatase: cysG1 (OA04_36310), cysG (OA04_41320); uroporphyrin-III C-methyltransferase: nirE (OA04_29780); uroporphyrin-III C-methyltransferase: hemX (OA04_42460).
* Precorrin 2 <=> Sirohydrochlorin. Precorrin 2 + NAD+ <=> Sirohydrochlorin + NADH + H+ (R03947, EC 1.3.1.76). Catalysed by uroporphyrin-III C-methyltransferase / precorrin-2 dehydrogenase / sirohydrochlorin ferrochelatase: cysG1, cysG.
* Isocitrate <=> Glyoxylate. Isocitrate <=> Succinate + Glyoxylate (R00479, EC 4.1.3.1). Catalysed by isocitrate/methylisocitrate lyase: aceA.
* 3-Phospho-D-glycerate <=> 3-Phosphonooxypyruvate. 3-Phospho-D-glycerate + NAD+ <=> 3-Phosphonooxypyruvate + NADH + H+ (R01513, EC 1.1.1.95). Catalysed by D-3-phosphoglycerate dehydrogenase / 2-oxoglutarate reductase: OA04_29690, serA (OA04_39510).
* Glycerone phosphate <=> Methylglyoxal. Glycerone phosphate <=> Methylglyoxal + Orthophosphate (R01016, EC 4.2.3.3). Catalysed by methylglyoxal synthase: mgsA (OA04_16980).
* D-Ribose 5-phosphate <=> 5-Phospho-alpha-D-ribose 1-diphosphate. ATP + D-Ribose 5-phosphate <=> AMP + 5-Phospho-alpha-D-ribose 1-diphosphate (R01049, EC 2.7.6.1). Catalysed by ribose-phosphate pyrophosphokinase: prs (OA04_21540).
* D-Lysine <=> 6-Amino-2-oxohexanoate. D-Lysine + 2-Oxo acid <=> 6-Amino-2-oxohexanoate + D-Amino acid (R02851, EC 2.6.1.21). Catalysed by D-alanine transaminase: dat_2 (OA04_31180).
* L-Serine <=> O-Acetyl-L-serine. L-Serine + Acetyl-CoA <=> O-Acetyl-L-serine + CoA (R00586, EC 2.3.1.30). Catalysed by serine O-acetyltransferase: cysE (OA04_01920).
* Hydrogen sulfide + O-Acetyl-L-serine <=> Acetate + L-Cysteine. O-Acetyl-L-serine + Hydrogen sulfide <=> L-Cysteine + Acetate (R00897, EC 2.5.1.47). Catalysed by cysteine synthase: cysK (OA04_08960).
* L-Serine <=> 5,10-Methylenetetrahydromethanopterin. L-Serine + 5,6,7,8-Tetrahydromethanopterin <=> 5,10-Methylenetetrahydromethanopterin + Glycine + H2O (R09099, EC 2.1.2.1). Catalysed by glycine hydroxymethyltransferase: glyA_1, glyA_2.
* 2-Phospho-D-glycerate <=> 3-Phospho-D-glycerate (R01518, EC 5.4.2.11). Catalysed by 2,3-bisphosphoglycerate-dependent phosphoglycerate mutase: gpmA (OA04_14620); 2,3-bisphosphoglycerate-dependent phosphoglycerate mutase: gpmB (OA04_39430).
* alpha-D-Glucose 6-phosphate <=> beta-D-Fructose 6-phosphate (R02740, EC 5.3.1.9). Catalysed by glucose-6-phosphate isomerase: pgi.
* 4-Hydroxybenzoate <=> Phenol. 4-Hydroxybenzoate <=> Phenol + CO2 (R01238, EC 4.1.1.61). Catalysed by flavin prenyltransferase: ubiX (OA04_30420).
* S-(Hydroxymethyl)glutathione <=> S-Formylglutathione. S-(Hydroxymethyl)glutathione + NAD+ <=> S-Formylglutathione + NADH + H+ (R06983, EC 1.1.1.284). Catalysed by S-(hydroxymethyl)glutathione dehydrogenase / alcohol dehydrogenase: adhC (OA04_26110).
* S-Formylglutathione <=> Formate. S-Formylglutathione + H2O <=> Formate + Glutathione (R00527, EC 3.1.2.12). Catalysed by S-formylglutathione hydrolase: yeiG (OA04_26120).
* D-Gluconic acid <=> 6-Phospho-D-gluconate. ATP + D-Gluconic acid <=> ADP + 6-Phospho-D-gluconate (R01737, EC 2.7.1.12). Catalysed by gluconokinase: gntK (OA04_42140).
* D-Gluconic acid <=> 2-Keto-D-gluconic acid. D-Gluconic acid + NADP+ <=> 2-Keto-D-gluconic acid + NADPH + H+ (R01739, EC 1.1.1.215). Catalysed by glyoxylate/hydroxypyruvate/2-ketogluconate reductase: tkrA.
* 2-Dehydro-3-deoxy-D-gluconate <=> (4S)-4,6-Dihydroxy-2,5-dioxohexanoate. 2-Dehydro-3-deoxy-D-gluconate + NAD+ <=> (4S)-4,6-Dihydroxy-2,5-dioxohexanoate + NADH + H+ (R01542, EC 1.1.1.127). Catalysed by 2-dehydro-3-deoxy-D-gluconate 5-dehydrogenase: kduD (OA04_23520).
* L-Aspartate 4-semialdehyde <=> (2S,4S)-4-Hydroxy-2,3,4,5-tetrahydrodipicolinate. L-Aspartate 4-semialdehyde + Pyruvate <=> (2S,4S)-4-Hydroxy-2,3,4,5-tetrahydrodipicolinate + H2O (R10147, EC 4.3.3.7). Catalysed by 4-hydroxy-tetrahydrodipicolinate synthase: OA04_10570, dapA (OA04_13210), OA04_38050, OA04_45110.
* L-2,4-Diaminobutanoate <=> 1,3-Diaminopropane. L-2,4-Diaminobutanoate <=> 1,3-Diaminopropane + CO2 (R07650, EC 4.1.1.86). Catalysed by L-2,4-diaminobutyrate decarboxylase: ddc (OA04_22000).
* 3-Hydroxypimeloyl-CoA <=> 3-Oxopimeloyl-CoA. 3-Hydroxypimeloyl-CoA + NAD+ <=> 3-Oxopimeloyl-CoA + NADH + H+ (R05305, EC 1.1.1.35). Catalysed by 3-hydroxyacyl-CoA dehydrogenase / enoyl-CoA hydratase / 3-hydroxybutyryl-CoA epimerase: fadJ; 3-hydroxyacyl-CoA dehydrogenase / enoyl-CoA hydratase / 3-hydroxybutyryl-CoA epimerase / enoyl-CoA isomerase: fadB.
* 3-Oxopimeloyl-CoA <=> Glutaryl-CoA. 3-Oxopimeloyl-CoA + CoA <=> Glutaryl-CoA + Acetyl-CoA (R05586, EC 2.3.1.16). Catalysed by acetyl-CoA acyltransferase: fadA, fadI.
* (S)-Allantoin <=> Allantoate. (S)-Allantoin + H2O <=> Allantoate (R02425, EC 3.5.2.5). Catalysed by allantoinase: hpxB (OA04_07720).
* Ammonia <=> L-Glutamine. ATP + L-Glutamate + Ammonia <=> ADP + Orthophosphate + L-Glutamine (R00253, EC 6.3.1.2). Catalysed by glutamine synthetase: glnA (OA04_00350).
* Allantoate <=> (S)-Ureidoglycine. Allantoate + H2O <=> (S)-Ureidoglycine + Ammonia + CO2 (R02423, EC 3.5.3.9). Catalysed by allantoate deiminase: OA04_35710.
* (S)-Allantoin <=> (R)(-)-Allantoin (R03925, EC 5.1.99.3). Catalysed by allantoin racemase: hyuE (OA04_07710).
* 3'-Phosphoadenylyl sulfate <=> Adenylyl sulfate. 3'-Phosphoadenylyl sulfate + H2O <=> Adenylyl sulfate + Orthophosphate (R00508, EC 3.1.3.7). Catalysed by 3'(2'), 5'-bisphosphate nucleotidase: cysQ (OA04_36900).
* O-Succinyl-L-homoserine + Hydrogen sulfide <=> L-Homocysteine + Succinate (R01288, EC 2.5.1.48). Catalysed by cystathionine gamma-synthase: metB (OA04_43390).
* Thiosulfate <=> Sulfite. Thiosulfate + Cyanide ion <=> Sulfite + Thiocyanate (R01931, EC 2.8.1.1). Catalysed by thiosulfate/3-mercaptopyruvate sulfurtransferase: sseA (OA04_33070); thiosulfate sulfurtransferase: glpE (OA04_41970).
* D-Glucose 1-phosphate <=> UDP-glucose. UTP + D-Glucose 1-phosphate <=> Diphosphate + UDP-glucose (R00289, EC 2.7.7.9). Catalysed by UTP--glucose-1-phosphate uridylyltransferase: galF (OA04_15190), galU (OA04_22780).
* UDP-glucose <=> UDP-glucuronate. UDP-glucose + H2O + 2 NAD+ <=> UDP-glucuronate + 2 NADH + 2 H+ (R00286, EC 1.1.1.22). Catalysed by UDPglucose 6-dehydrogenase: ugd (OA04_31420).
* O-Phospho-L-serine <=> L-Serine. O-Phospho-L-serine + H2O <=> L-Serine + Orthophosphate (R00582, EC 3.1.3.3). Catalysed by phosphoserine phosphatase: serB (OA04_05470).
* (R)-Lactate <=> Pyruvate. (R)-Lactate + NAD+ <=> Pyruvate + NADH + H+ (R00704, EC 1.1.1.28). Catalysed by D-lactate dehydrogenase: ldhA (OA04_19800).
* Ethanol <=> Acetaldehyde. Ethanol + NADP+ <=> Acetaldehyde + NADPH + H+ (R00746, EC 1.1.1.2). Catalysed by alcohol/geraniol dehydrogenase (NADP+): ahr (OA04_32470); alcohol dehydrogenase (NADP+): OA04_39940.
* Ethanol <=> Acetaldehyde. Ethanol + NAD+ <=> Acetaldehyde + NADH + H+ (R00754, EC 1.1.1.1). Catalysed by S-(hydroxymethyl)glutathione dehydrogenase / alcohol dehydrogenase: adhC; acetaldehyde dehydrogenase / alcohol dehydrogenase: adhE.
* D-Fructose 1-phosphate <=> Glycerone phosphate. D-Fructose 1-phosphate <=> Glycerone phosphate + D-Glyceraldehyde (R02568, EC 4.1.2.13). Catalysed by fructose-bisphosphate aldolase, class II: fbaA.
* D-Glucose 1-phosphate <=> alpha-D-Glucose. D-Glucose 1-phosphate + H2O <=> alpha-D-Glucose + Orthophosphate (R00947, EC 3.1.3.10). Catalysed by glucose-1-phosphatase: OA04_41960; glucose-1-phosphatase: OA04_00370.
* alpha-D-Glucose <=> beta-D-Glucose (R01602, EC 5.1.3.3). Catalysed by aldose 1-epimerase: galM (OA04_14680).
* beta-D-Glucose <=> beta-D-Glucose 6-phosphate. ATP + beta-D-Glucose <=> ADP + beta-D-Glucose 6-phosphate (R01600, EC 2.7.1.2). Catalysed by glucokinase: glk (OA04_14820).
* alpha-D-Glucose <=> alpha-D-Glucose 6-phosphate. ATP + alpha-D-Glucose <=> ADP + alpha-D-Glucose 6-phosphate (R01786, EC 2.7.1.2). Catalysed by glucokinase: glk.
* D-Glucose 1-phosphate <=> alpha-D-Glucose 6-phosphate (R00959, EC 5.4.2.2). Catalysed by phosphoglucomutase: pgm (OA04_14130).
* Butanal <=> Butanoyl-CoA. Butanal + CoA + NAD+ <=> Butanoyl-CoA + NADH + H+ (R01172, EC 1.2.1.10). Catalysed by acetaldehyde dehydrogenase / alcohol dehydrogenase: adhE.
* myo-Inositol <=> 2,4,6/3,5-Pentahydroxycyclohexanone. myo-Inositol + NAD+ <=> 2,4,6/3,5-Pentahydroxycyclohexanone + NADH + H+ (R01183, EC 1.1.1.18). Catalysed by myo-inositol 2-dehydrogenase / D-chiro-inositol 1-dehydrogenase: idhA (OA04_15350).
* 2,4,6/3,5-Pentahydroxycyclohexanone <=> 3D-3,5/4-Trihydroxycyclohexane-1,2-dione. 2,4,6/3,5-Pentahydroxycyclohexanone <=> 3D-3,5/4-Trihydroxycyclohexane-1,2-dione + H2O (R02782, EC 4.2.1.44). Catalysed by inosose dehydratase: mocC (OA04_15410).
* 3D-3,5/4-Trihydroxycyclohexane-1,2-dione <=> 5-Deoxy-D-glucuronate. 3D-3,5/4-Trihydroxycyclohexane-1,2-dione + H2O <=> 5-Deoxy-D-glucuronate (R08603, EC 3.7.1.22). Catalysed by 3D-(3,5/4)-trihydroxycyclohexane-1,2-dione acylhydrolase (decyclizing): iolD (OA04_15340).
* 5-Deoxy-D-glucuronate <=> 2-Deoxy-5-keto-D-gluconic acid (R08503, EC 5.3.1.30). Catalysed by 5-deoxy-glucuronate isomerase: OA04_15420.
* 2-Deoxy-5-keto-D-gluconic acid <=> 2-Deoxy-5-keto-D-gluconic acid 6-phosphate. 2-Deoxy-5-keto-D-gluconic acid + ATP <=> 2-Deoxy-5-keto-D-gluconic acid 6-phosphate + ADP (R05661, EC 2.7.1.92). Catalysed by 5-dehydro-2-deoxygluconokinase: OA04_15400.
* Benzoyl phosphate <=> Benzoate. Benzoyl phosphate + H2O <=> Benzoate + Orthophosphate (R01421, EC 3.6.1.7). Catalysed by acylphosphatase: OA04_17020.
* D-Glucuronate <=> D-Fructuronate (R01482, EC 5.3.1.12). Catalysed by glucuronate isomerase: uxaC.
* Pyridoxine <=> Pyridoxal. Pyridoxine + NADP+ <=> Pyridoxal + NADPH + H+ (R01708, EC 1.1.1.65). Catalysed by pyridoxine 4-dehydrogenase: OA04_32700.
* Pyridoxamine <=> Pyridoxal. Pyridoxamine + H2O + Oxygen <=> Pyridoxal + Ammonia + Hydrogen peroxide (R01710, EC 1.4.3.5). Catalysed by pyridoxamine 5'-phosphate oxidase: pdxH (OA04_18780).
* Pyridoxine <=> Pyridoxal. Pyridoxine + Oxygen <=> Pyridoxal + Hydrogen peroxide (R01711, EC 1.4.3.5). Catalysed by pyridoxamine 5'-phosphate oxidase: pdxH.
* L-Homoserine <=> O-Phospho-L-homoserine. ATP + L-Homoserine <=> ADP + O-Phospho-L-homoserine (R01771, EC 2.7.1.39). Catalysed by homoserine kinase: thrB (OA04_39360).
* O-Phospho-L-homoserine <=> L-Threonine. O-Phospho-L-homoserine + H2O <=> L-Threonine + Orthophosphate (R01466, EC 4.2.3.1). Catalysed by threonine synthase: thrC (OA04_39350).
* L-Homoserine <=> L-Aspartate 4-semialdehyde. L-Homoserine + NAD+ <=> L-Aspartate 4-semialdehyde + NADH + H+ (R01773, EC 1.1.1.3). Catalysed by bifunctional aspartokinase / homoserine dehydrogenase 1: thrA; bifunctional aspartokinase / homoserine dehydrogenase 2: metL.
* L-Homoserine <=> L-Aspartate 4-semialdehyde. L-Homoserine + NADP+ <=> L-Aspartate 4-semialdehyde + NADPH + H+ (R01775, EC 1.1.1.3). Catalysed by bifunctional aspartokinase / homoserine dehydrogenase 1: thrA; bifunctional aspartokinase / homoserine dehydrogenase 2: metL.
* L-Homoserine <=> O-Succinyl-L-homoserine. Succinyl-CoA + L-Homoserine <=> CoA + O-Succinyl-L-homoserine (R01777, EC 2.3.1.46). Catalysed by homoserine O-acetyltransferase/O-succinyltransferase: OA04_04490; homoserine O-succinyltransferase/O-acetyltransferase: metA (OA04_40380).
* Pectin <=> Pectate. Pectin + n H2O <=> n Methanol + Pectate (R02362, EC 3.1.1.11). Catalysed by pectinesterase: pmeB (OA04_01180), pemA (OA04_33330).
* Pectate <=> Digalacturonate. Pectate + H2O <=> Digalacturonate + Pectate (R02360, EC 3.2.1.15). Catalysed by polygalacturonase: pehA (OA04_11370).
* Pectate <=> 4-(4-Deoxy-alpha-D-gluc-4-enuronosyl)-D-galacturonate. Pectate <=> 4-(4-Deoxy-alpha-D-gluc-4-enuronosyl)-D-galacturonate + Pectate (R02361, EC 4.2.2.2, 4.2.2.9). Catalysed by pectate lyase: pelP (OA04_21040), OA04_31130, pelA (OA04_41190), pelB (OA04_41200), pelC (OA04_41210); pectate disaccharide-lyase: pelW (OA04_23530); pectate disaccharide-lyase: pelX (OA04_45670).
* 4-(4-Deoxy-alpha-D-gluc-4-enuronosyl)-D-galacturonate <=> 5-Dehydro-4-deoxy-D-glucuronate. 4-(4-Deoxy-alpha-D-gluc-4-enuronosyl)-D-galacturonate <=> 2 5-Dehydro-4-deoxy-D-glucuronate (R04382, EC 4.2.2.6). Catalysed by oligogalacturonide lyase: ogl (OA04_23780).
* L-Rhamnose <=> L-Rhamnulose (R02437, EC 5.3.1.14). Catalysed by L-rhamnose isomerase: rhaA (OA04_05100).
* L-Rhamnulose <=> L-Rhamnulose 1-phosphate. ATP + L-Rhamnulose <=> ADP + L-Rhamnulose 1-phosphate (R03014, EC 2.7.1.5). Catalysed by rhamnulokinase: rhaB (OA04_05110).
* L-Rhamnulose 1-phosphate <=> (S)-Lactaldehyde + Glycerone phosphate. L-Rhamnulose 1-phosphate <=> Glycerone phosphate + (S)-Lactaldehyde (R02263, EC 4.1.2.19). Catalysed by rhamnulose-1-phosphate aldolase: rhaD (OA04_05090).
* (S)-Lactaldehyde <=> (S)-Lactate. (S)-Lactaldehyde + NAD+ + H2O <=> (S)-Lactate + NADH + H+ (R01446, EC 1.2.1.22). Catalysed by lactaldehyde dehydrogenase / glycolaldehyde dehydrogenase: aldA.
* D-Mannonate <=> D-Fructuronate. D-Mannonate + NAD+ <=> D-Fructuronate + NADH + H+ (R02454, EC 1.1.1.57). Catalysed by fructuronate reductase: uxuB (OA04_08080), rspD (OA04_09250).
* N-Succinyl-LL-2,6-diaminoheptanedioate <=> LL-2,6-Diaminoheptanedioate. N-Succinyl-LL-2,6-diaminoheptanedioate + H2O <=> Succinate + LL-2,6-Diaminoheptanedioate (R02734, EC 3.5.1.18). Catalysed by succinyl-diaminopimelate desuccinylase: dapE (OA04_13440), OA04_29440.
* LL-2,6-Diaminoheptanedioate <=> meso-2,6-Diaminoheptanedioate (R02735, EC 5.1.1.7). Catalysed by diaminopimelate epimerase: dapF (OA04_42390).
* meso-2,6-Diaminoheptanedioate <=> L-Lysine. meso-2,6-Diaminoheptanedioate <=> L-Lysine + CO2 (R00451, EC 4.1.1.20). Catalysed by diaminopimelate decarboxylase: lysA (OA04_37400), OA04_41660.
* Oxamate + Carbamoyl phosphate <=> Oxalureate. Carbamoyl phosphate + Oxamate <=> Orthophosphate + Oxalureate (R02937, EC 2.1.3.5). Catalysed by oxamate carbamoyltransferase: OA04_35800.
* D-Fructose <=> D-Fructose 1-phosphate. Protein N(pi)-phospho-L-histidine + D-Fructose <=> Protein histidine + D-Fructose 1-phosphate (R03232, EC 2.7.1.202). Catalysed by fructose PTS system EIIBC or EIIC component: fruA (OA04_26240).
* 2-Carboxy-2,5-dihydro-5-oxofuran-2-acetate <=> 3-Carboxy-cis,cis-muconate (R03307, EC 5.5.1.2). Catalysed by 3-carboxy-cis,cis-muconate cycloisomerase: pcaB (OA04_27760).
* D-Allose 6-phosphate <=> D-Allulose 6-phosphate (R09030, EC 5.3.1.6). Catalysed by ribose 5-phosphate isomerase B: rpiB.
* Geraniol <=> Geranial. Geraniol + NADP+ <=> Geranial + NADPH + H+ (R03581, EC 1.1.1.183). Catalysed by alcohol/geraniol dehydrogenase (NADP+): ahr.
* 7-Methyl-3-oxo-6-octenoyl-CoA <=> 5-Methylhex-4-enoyl-CoA + Acetyl-CoA. 7-Methyl-3-oxo-6-octenoyl-CoA + CoA <=> 5-Methylhex-4-enoyl-CoA + Acetyl-CoA (R08091, EC 2.3.1.16). Catalysed by acetyl-CoA acyltransferase: fadA, fadI.
* (2E)-5-Methylhexa-2,4-dienoyl-CoA <=> 3-Hydroxy-5-methylhex-4-enoyl-CoA. (2E)-5-Methylhexa-2,4-dienoyl-CoA + H2O <=> 3-Hydroxy-5-methylhex-4-enoyl-CoA (R08093, EC 4.2.1.17). Catalysed by 3-hydroxyacyl-CoA dehydrogenase / enoyl-CoA hydratase / 3-hydroxybutyryl-CoA epimerase: fadJ; 3-hydroxyacyl-CoA dehydrogenase / enoyl-CoA hydratase / 3-hydroxybutyryl-CoA epimerase / enoyl-CoA isomerase: fadB.
* 3-Hydroxy-5-methylhex-4-enoyl-CoA <=> 5-Methyl-3-oxo-4-hexenoyl-CoA. 3-Hydroxy-5-methylhex-4-enoyl-CoA + NAD+ <=> 5-Methyl-3-oxo-4-hexenoyl-CoA + NADH + H+ (R08094, EC 1.1.1.35). Catalysed by 3-hydroxyacyl-CoA dehydrogenase / enoyl-CoA hydratase / 3-hydroxybutyryl-CoA epimerase: fadJ; 3-hydroxyacyl-CoA dehydrogenase / enoyl-CoA hydratase / 3-hydroxybutyryl-CoA epimerase / enoyl-CoA isomerase: fadB.
* 5-Methyl-3-oxo-4-hexenoyl-CoA <=> 3-Methylcrotonyl-CoA. 5-Methyl-3-oxo-4-hexenoyl-CoA + CoA <=> 3-Methylcrotonyl-CoA + Acetyl-CoA (R08095, EC 2.3.1.16). Catalysed by acetyl-CoA acyltransferase: fadA, fadI.
* O-Phospho-L-serine <=> 3-Phosphonooxypyruvate. O-Phospho-L-serine + 2-Oxoglutarate <=> 3-Phosphonooxypyruvate + L-Glutamate (R04173, EC 2.6.1.52). Catalysed by phosphoserine aminotransferase: serC (OA04_25430).
* 2,3,4,5-Tetrahydrodipicolinate <=> (2S,4S)-4-Hydroxy-2,3,4,5-tetrahydrodipicolinate. 2,3,4,5-Tetrahydrodipicolinate + NAD+ + H2O <=> (2S,4S)-4-Hydroxy-2,3,4,5-tetrahydrodipicolinate + NADH + H+ (R04198, EC 1.17.1.8). Catalysed by 4-hydroxy-tetrahydrodipicolinate reductase: dapB (OA04_39170).
* 2,3,4,5-Tetrahydrodipicolinate <=> (2S,4S)-4-Hydroxy-2,3,4,5-tetrahydrodipicolinate. 2,3,4,5-Tetrahydrodipicolinate + NADP+ + H2O <=> (2S,4S)-4-Hydroxy-2,3,4,5-tetrahydrodipicolinate + NADPH + H+ (R04199, EC 1.17.1.8). Catalysed by 4-hydroxy-tetrahydrodipicolinate reductase: dapB.
* Protoanemonin <=> cis-Acetylacrylate. Protoanemonin + H2O <=> cis-Acetylacrylate (R05510, EC 3.1.1.45). Catalysed by carboxymethylenebutenolidase: OA04_01990.
* 2,3,4,5-Tetrahydrodipicolinate <=> N-Succinyl-2-L-amino-6-oxoheptanedioate. Succinyl-CoA + 2,3,4,5-Tetrahydrodipicolinate + H2O <=> CoA + N-Succinyl-2-L-amino-6-oxoheptanedioate (R04365, EC 2.3.1.117). Catalysed by 2,3,4,5-tetrahydropyridine-2,6-dicarboxylate N-succinyltransferase: dapD (OA04_10830).
* N-Succinyl-LL-2,6-diaminoheptanedioate <=> N-Succinyl-2-L-amino-6-oxoheptanedioate. N-Succinyl-LL-2,6-diaminoheptanedioate + 2-Oxoglutarate <=> N-Succinyl-2-L-amino-6-oxoheptanedioate + L-Glutamate (R04475, EC 2.6.1.17). Catalysed by acetylornithine/N-succinyldiaminopimelate aminotransferase: argD (OA04_41170).
* cis-4-Carboxymethylenebut-2-en-4-olide <=> 2-Maleylacetate. cis-4-Carboxymethylenebut-2-en-4-olide + H2O <=> 2-Maleylacetate (R03893, EC 3.1.1.45). Catalysed by carboxymethylenebutenolidase: OA04_01990.
* Chloroacetic acid <=> Glycolate. Chloroacetic acid + H2O <=> Glycolate + Hydrochloric acid (R05287, EC 3.8.1.2). Catalysed by 2-haloacid dehalogenase: OA04_40030.
* trans-3-Chloro-2-propene-1-ol <=> trans-3-Chloroallyl aldehyde. trans-3-Chloro-2-propene-1-ol + NAD+ <=> trans-3-Chloroallyl aldehyde + NADH + H+ (R05233, EC 1.1.1.1). Catalysed by S-(hydroxymethyl)glutathione dehydrogenase / alcohol dehydrogenase: adhC; acetaldehyde dehydrogenase / alcohol dehydrogenase: adhE.
* cis-3-Chloro-2-propene-1-ol <=> cis-3-Chloroallyl aldehyde. cis-3-Chloro-2-propene-1-ol + NAD+ <=> cis-3-Chloroallyl aldehyde + NADH + H+ (R05234, EC 1.1.1.1). Catalysed by S-(hydroxymethyl)glutathione dehydrogenase / alcohol dehydrogenase: adhC; acetaldehyde dehydrogenase / alcohol dehydrogenase: adhE.
* Benzoylacetyl-CoA <=> Benzoyl-CoA. Benzoylacetyl-CoA + CoA <=> Benzoyl-CoA + Acetyl-CoA (R05506, EC 2.3.1.16). Catalysed by acetyl-CoA acyltransferase: fadA, fadI.
* cis-2-Chloro-4-carboxymethylenebut-2-en-1,4-olide <=> 2-Chloromaleylacetate. cis-2-Chloro-4-carboxymethylenebut-2-en-1,4-olide + H2O <=> 2-Chloromaleylacetate (R05511, EC 3.1.1.45). Catalysed by carboxymethylenebutenolidase: OA04_01990.
* trans-4-Carboxymethylenebut-2-en-4-olide <=> 2-Maleylacetate. trans-4-Carboxymethylenebut-2-en-4-olide + H2O <=> 2-Maleylacetate (R06838, EC 3.1.1.45). Catalysed by carboxymethylenebutenolidase: OA04_01990.
* Urea-1-carboxylate <=> CO2. Urea-1-carboxylate + H2O <=> 2 CO2 + 2 Ammonia (R00005, EC 3.5.1.54). Catalysed by allophanate hydrolase: ucaB (OA04_21100).
* D-Mannonate <=> 2-Dehydro-3-deoxy-D-gluconate. D-Mannonate <=> 2-Dehydro-3-deoxy-D-gluconate + H2O (R05606, EC 4.2.1.8). Catalysed by mannonate dehydratase: uxuA (OA04_11350); mannonate dehydratase: OA04_02040, dgoA (OA04_03490), rspA (OA04_09220).
* 2,5-Dichloro-carboxymethylenebut-2-en-4-olide <=> 2,5-Dichloro-4-oxohex-2-enedioate. 2,5-Dichloro-carboxymethylenebut-2-en-4-olide + H2O <=> 2,5-Dichloro-4-oxohex-2-enedioate (R06835, EC 3.1.1.45). Catalysed by carboxymethylenebutenolidase: OA04_01990.
* 1-Hydroxymethylnaphthalene <=> 1-Naphthaldehyde. 1-Hydroxymethylnaphthalene + NAD+ <=> 1-Naphthaldehyde + NADH + H+ (R06917, EC 1.1.1.1). Catalysed by S-(hydroxymethyl)glutathione dehydrogenase / alcohol dehydrogenase: adhC; acetaldehyde dehydrogenase / alcohol dehydrogenase: adhE.
* (2-Naphthyl)methanol <=> 2-Naphthaldehyde. (2-Naphthyl)methanol + NAD+ <=> 2-Naphthaldehyde + NADH + H+ (R06927, EC 1.1.1.1). Catalysed by S-(hydroxymethyl)glutathione dehydrogenase / alcohol dehydrogenase: adhC; acetaldehyde dehydrogenase / alcohol dehydrogenase: adhE.
* Trinitrotoluene <=> 4-Hydroxylamino-2,6-dinitrotoluene. Trinitrotoluene + 2 NADPH + 2 H+ <=> 4-Hydroxylamino-2,6-dinitrotoluene + 2 NADP+ + H2O (R08014, EC 1.-.-.-). Catalysed by nitroreductase: nfsA (OA04_25890); N-ethylmaleimide reductase: OA04_09940.
* 2,4-Diamino-6-nitrotoluene <=> 2,4-Diamino-6-hydroxylaminotoluene (R08034, EC 1.12.99.6). Catalysed by hydrogenase large subunit: hybC (OA04_12840); hydrogenase small subunit: hybO (OA04_12810).
* Trinitrotoluene <=> 4-Hydroxylamino-2,6-dinitrotoluene. Trinitrotoluene + 2 NADH + 2 H+ <=> 4-Hydroxylamino-2,6-dinitrotoluene + 2 NAD+ + H2O (R08017, EC 1.-.-.-). Catalysed by nitroreductase: nfsA; N-ethylmaleimide reductase: OA04_09940.
* Trinitrotoluene <=> 2-Hydroxylamino-4,6-dinitrotoluene. Trinitrotoluene + 2 NADH + 2 H+ <=> 2-Hydroxylamino-4,6-dinitrotoluene + 2 NAD+ + H2O (R08042, EC 1.-.-.-). Catalysed by nitroreductase: nfsA; N-ethylmaleimide reductase: OA04_09940.
* Nerol <=> cis-Citral. Nerol + NADP+ <=> cis-Citral + NADPH + H+ (R08083, EC 1.1.1.183). Catalysed by alcohol/geraniol dehydrogenase (NADP+): ahr.
* 5-Fluoromuconolactone <=> 2-Maleylacetate. 5-Fluoromuconolactone + H2O <=> 2-Maleylacetate + Hydrofluoric acid (R08120, EC 3.1.1.45). Catalysed by carboxymethylenebutenolidase: OA04_01990.
* 4-Fluoromuconolactone <=> 2-Maleylacetate. 4-Fluoromuconolactone + H2O <=> 2-Maleylacetate + Hydrofluoric acid (R08121, EC 3.1.1.45). Catalysed by carboxymethylenebutenolidase: OA04_01990.
* 2,3,5-Trichlorodienelactone <=> 2,3,5-Trichloromaleylacetate. 2,3,5-Trichlorodienelactone + H2O <=> 2,3,5-Trichloromaleylacetate (R09136, EC 3.1.1.45). Catalysed by carboxymethylenebutenolidase: OA04_01990.
* 3-Chloro-2-methyldienelactone <=> 3-Chloro-2-methylmaleylacetate. 3-Chloro-2-methyldienelactone + H2O <=> 3-Chloro-2-methylmaleylacetate (R09220, EC 3.1.1.45). Catalysed by carboxymethylenebutenolidase: OA04_01990.
* 2-Chloro-5-methyl-cis-dienelactone <=> 2-Chloro-5-methylmaleylacetate. 2-Chloro-5-methyl-cis-dienelactone + H2O <=> 2-Chloro-5-methylmaleylacetate (R09222, EC 3.1.1.45). Catalysed by carboxymethylenebutenolidase: OA04_01990.
* 1D-chiro-Inositol <=> 1-Keto-D-chiro-inositol. 1D-chiro-Inositol + NAD+ <=> 1-Keto-D-chiro-inositol + NADH + H+ (R09951, EC 1.1.1.369). Catalysed by myo-inositol 2-dehydrogenase / D-chiro-inositol 1-dehydrogenase: idhA.
* Methanesulfonic acid <=> Sulfite. Methanesulfonic acid + Reduced FMN + Oxygen <=> FMN + Sulfite + H2O + Formaldehyde (R10206, EC 1.14.14.34, 1.14.14.5). Catalysed by alkanesulfonate monooxygenase: ssuD (OA04_45020).
* Oxamate <=> Ammonia + Oxalate. Oxamate + H2O <=> Oxalate + Ammonia (R11617, EC 3.5.1.126). Catalysed by oxamate amidohydrolase: ggtB (OA04_35780).
* 3,24-Dioxocholest-4-en-26-oyl-CoA <=> 3-Oxochol-4-en-24-oyl-CoA. 3,24-Dioxocholest-4-en-26-oyl-CoA + CoA <=> 3-Oxochol-4-en-24-oyl-CoA + Propanoyl-CoA (R13467, EC 2.3.1.16). Catalysed by acetyl-CoA acyltransferase: fadA, fadI.
* 3,22-Dioxochol-4-en-24-oyl-CoA <=> 3-Oxopregnene-20-carboxyl-CoA. 3,22-Dioxochol-4-en-24-oyl-CoA + CoA <=> 3-Oxopregnene-20-carboxyl-CoA + Acetyl-CoA (R13471, EC 2.3.1.16). Catalysed by acetyl-CoA acyltransferase: fadA, fadI.
* 3-[(3aS,4S,5R,7aS)-5-Hydroxy-7a-methyl-1-oxooctahydro-1H-inden-4-yl]-3-oxopropanoyl-CoA <=> (3aS,4S,5R,7aS)-5-Hydroxy-7a-methyl-1-oxooctahydro-1H-indene-4-carboxyl-CoA + Acetyl-CoA. 3-[(3aS,4S,5R,7aS)-5-Hydroxy-7a-methyl-1-oxooctahydro-1H-inden-4-yl]-3-oxopropanoyl-CoA + CoA <=> (3aS,4S,5R,7aS)-5-Hydroxy-7a-methyl-1-oxooctahydro-1H-indene-4-carboxyl-CoA + Acetyl-CoA (R13479, EC 2.3.1.16). Catalysed by acetyl-CoA acyltransferase: fadA, fadI.
* 9-Carboxy-6-methyl-3,7-dioxononanoyl-CoA <=> 7-Carboxy-4-methyl-5-oxoheptanoyl-CoA. 9-Carboxy-6-methyl-3,7-dioxononanoyl-CoA + CoA <=> 7-Carboxy-4-methyl-5-oxoheptanoyl-CoA + Acetyl-CoA (R13483, EC 2.3.1.16). Catalysed by acetyl-CoA acyltransferase: fadA, fadI.
* Guanidine <=> Carboxyguanidine. ATP + Guanidine + HCO3- <=> ADP + Orthophosphate + Carboxyguanidine (R13626, EC 6.3.4.26). Catalysed by urea/guanidine carboxylase: OA04_18620, ucaA (OA04_21110).
* Carboxyguanidine <=> Urea-1-carboxylate. Carboxyguanidine + H2O <=> Urea-1-carboxylate + Ammonia (R13628, EC 3.5.1.140). Catalysed by carboxyguanidine deiminase: amt1 (OA04_18590); carboxyguanidine deiminase: amt2 (OA04_18600).

[Other genes on the map]
* kduI2 (OA04_41800): 5-keto-4-deoxyuronate isomerase [K01815; EC 5.3.1.17]
* fdx (OA04_33120): ferredoxin, 2Fe-2S [K04755]
* kdgF (OA04_23510): pectin degradation protein [K26933; EC 4.2.99.25]

Name of this pathway: Microbial metabolism in diverse environments - Pectobacterium versatile
KEGG pathway pvz01120

[Modules complete in this genome]
* Pentose phosphate pathway (Pentose phosphate cycle) (M00004)
* Pentose phosphate pathway, oxidative phase, glucose-6P => ribulose-5P (M00006)
* Pentose phosphate pathway, non-oxidative phase, fructose-6P => ribose-5P (M00007)
* Assimilatory sulfate reduction, sulfate => H2S (M00176)
* Assimilatory nitrate reduction, nitrate => ammonia (M00531)
* Dissimilatory nitrate reduction, nitrate => ammonia (M00530)
* Galacturonate degradation, bacteria, galacturonate => pyruvate + glyceraldehyde-3P (M00631)
* Phosphate acetyltransferase-acetate kinase pathway, acetyl-CoA => acetate (M00579)
* CAM (Crassulacean acid metabolism), dark (M00168)
